Glycerophospholipid metabolism in an organism or community that the file does not name
Subsystem of SRR9221912.asm1 (Gibbons-Lab/2021_microbiome_course_data), a genome-scale metabolic model of an organism or community that the file does not name. It holds 65 reactions and 10 genes.
The model file names no subsystems; reactions are grouped by the subsystem or pathway that their identifiers have in BiGG, VMH, KEGG or MetaCyc, so a group may be only a fragment of its pathway.

- 2-Acyl-sn-glycero-3-phosphoethanolamine (n-C18:1) + ATP + Octadecenoate (n-C18:1) => AMP + Phosphatidylethanolamine (dioctadec-11-enoyl, n-C18:1) + Diphosphate in the cytosol. 2-acyl-glycerophospho-ethanolamine acyltransferase (n-C18:1), no gene assigned.
- 2-Acyl-sn-glycero-3-phosphoglycerol (n-C14:0) + ATP + Tetradecanoate (n-C14:0) => AMP + Phosphatidylglycerol (ditetradecanoyl, n-C14:0) + Diphosphate in the cytosol. 2-acyl-glycerophospho-glycerol acyltransferase (n-C14:0), no gene assigned.
- 2-Acyl-sn-glycero-3-phosphoglycerol (n-C16:0) + ATP + Hexadecanoate (n-C16:0) => AMP + Phosphatidylglycerol (dihexadecanoyl, n-C16:0) + Diphosphate in the cytosol. 2-acyl-glycerophospho-glycerol acyltransferase (n-C16:0), no gene assigned.
- 2 Phosphatidylglycerol (dihexadecanoyl, n-C16:0) <=> Cardiolipin (tetrahexadecanoyl, n-C16:0) + Glycerol in the cytosol. Cardiolipin synthase (n-C16:0), no gene assigned.
- CDP-1,2-dihexadecanoylglycerol + Phosphatidylglycerol (dihexadecanoyl, n-C16:0) <=> Cardiolipin (tetrahexadecanoyl, n-C16:0) + CMP + H+ in the cytosol. CLS, no gene assigned.
- 2-Acyl-sn-glycero-3-phosphoglycerol (n-C18:0) + ATP + Octadecanoate (n-C18:0) => AMP + Phosphatidylglycerol (dioctadecanoyl, n-C18:0) + Diphosphate in the cytosol. 2-acyl-glycerophospho-glycerol acyltransferase (n-C18:0), no gene assigned.
- 2-Acyl-sn-glycero-3-phosphoglycerol (n-C18:1) + ATP + Octadecenoate (n-C18:1) => AMP + Phosphatidylglycerol (dioctadec-11-enoyl, n-C18:1) + Diphosphate in the cytosol. 2-acyl-glycerophospho-glycerol acyltransferase (n-C18:1), no gene assigned.
- Dodecanoyl-ACP (n-C12:0ACP) + H+ + Phosphate => Acyl carrier protein + Dodecanoly-phosphate (n-C12:0) in the cytosol. Acyl-(acyl carrier protein):phosphate acyltransferase (C12:0), encoded by k141_47_120 or (k141_47_120 and k141_47_124).
- Dodecanoly-phosphate (n-C12:0) + Glycerol 3-phosphate => 1-dodecanoyl-sn-glycerol 3-phosphate + H+ + Phosphate in the cytosol. Acyl-phosphate:glycerol-3-phosphate acyltransferase (C12:0), encoded by k141_47_487.
- 1-dodecanoyl-sn-glycerol 3-phosphate + Dodecanoyl-ACP (n-C12:0ACP) => Acyl carrier protein + 1,2-didodecanoyl-sn-glycerol 3-phosphate in the cytosol. 1-tetradecanoyl-sn-glycerol 3-phosphate O-acyltransferase (n-C12:0) (EC 2.3.1.51), encoded by k141_47_481.
- CTP + H+ + 1,2-didodecanoyl-sn-glycerol 3-phosphate => CDP-1,2-didodecanoylglycerol + Diphosphate in the cytosol. CDP-diacylglycerol synthetase (n-C12:0) (EC 2.7.7.41), encoded by k141_47_396 or k141_47_411.
- CDP-1,2-didodecanoylglycerol + Glycerol 3-phosphate => CMP + H+ + Phosphatidylglycerophosphate (didodecanoyl, n-C12:0) in the cytosol. Phosphatidylglycerol synthase (n-C12:0) (EC 2.7.8.5), no gene assigned.
- H2O + Phosphatidylglycerophosphate (didodecanoyl, n-C12:0) => Phosphatidylglycerol (didodecanoyl, n-C12:0) + Phosphate in the cytosol. Phosphatidylglycerol phosphate phosphatase (n-C14:0) (EC 3.1.3.27), no gene assigned.
- CDP-1,2-didodecanoylglycerol + L-Serine => CMP + H+ + Phosphatidylserine (didodecanoyl, n-C12:0) in the cytosol. Phosphatidylserine syntase (n-C12:0) (EC 2.7.8.8), encoded by k141_47_497.
- H+ + Phosphatidylserine (didodecanoyl, n-C12:0) => CO2 + Phosphatidylethanolamine (didodecanoyl, n-C12:0) in the cytosol. Phosphatidylserine decarboxylase (n-C12:0) (EC 4.1.1.65), encoded by k141_47_496.
- H+ + Phosphate + Cis-tetradec-7-enoyl-[acyl-carrier protein] (n-C14:1) => Acyl carrier protein + Tetradecanoyl-phosphate (n-C14:1) in the cytosol. Acyl-(acyl carrier protein):phosphate acyltransferase (C14:1), encoded by k141_47_120 or (k141_47_120 and k141_47_124).
- Glycerol 3-phosphate + Tetradecanoyl-phosphate (n-C14:1) => 1-tetradec-7-enoyl-sn-glycerol 3-phosphate + H+ + Phosphate in the cytosol. Acyl-phosphate:glycerol-3-phosphate acyltransferase (C14:1), encoded by k141_47_487.
- 1-tetradec-7-enoyl-sn-glycerol 3-phosphate + Cis-tetradec-7-enoyl-[acyl-carrier protein] (n-C14:1) => Acyl carrier protein + 1,2-ditetradec-7-enoyl-sn-glycerol 3-phosphate in the cytosol. 1-tetradec-7-enoyl-sn-glycerol 3-phosphate O-acyltransferase (n-C14:1) (EC 2.3.1.51), encoded by k141_47_481.
- CTP + H+ + 1,2-ditetradec-7-enoyl-sn-glycerol 3-phosphate => CDP-1,2-ditetradec-7-enoylglycerol + Diphosphate in the cytosol. CDP-diacylglycerol synthetase (n-C14:1) (EC 2.7.7.41), encoded by k141_47_396.
- CDP-1,2-ditetradec-7-enoylglycerol + Glycerol 3-phosphate => CMP + H+ + Phosphatidylglycerophosphate (ditetradec-7-enoyl, n-C14:1) in the cytosol. Phosphatidylglycerol synthase (n-C14:1), no gene assigned.
- H2O + Phosphatidylglycerophosphate (ditetradec-7-enoyl, n-C14:1) => Phosphatidylglycerol (ditetradec-7-enoyl, n-C14:1) + Phosphate in the cytosol. Phosphatidylglycerol phosphate phosphatase (n-C14:1), no gene assigned.
- CDP-1,2-ditetradec-7-enoylglycerol + L-Serine => CMP + H+ + Phosphatidylserine (ditetradec-7-enoyl, n-C14:1) in the cytosol. Phosphatidylserine syntase (n-C14:1), encoded by k141_47_497.
- H+ + Phosphatidylserine (ditetradec-7-enoyl, n-C14:1) => CO2 + Phosphatidylethanolamine (ditetradec-7-enoyl, n-C14:1) in the cytosol. Phosphatidylserine decarboxylase (n-C14:1), encoded by k141_47_496.
- H+ + Cis-hexadec-9-enoyl-[acyl-carrier protein] (n-C16:1) + Phosphate => Acyl carrier protein + Hexadecanoyl-phosphate (n-C16:1) in the cytosol. Acyl-(acyl carrier protein):phosphate acyltransferase (C16:1), encoded by k141_47_120 or (k141_47_120 and k141_47_124).
- Glycerol 3-phosphate + Hexadecanoyl-phosphate (n-C16:1) => 1-hexadec-9-enoyl-sn-glycerol 3-phosphate + H+ + Phosphate in the cytosol. Acyl-phosphate:glycerol-3-phosphate acyltransferase (C16:1), encoded by k141_47_487.
- 1-hexadec-9-enoyl-sn-glycerol 3-phosphate + Cis-hexadec-9-enoyl-[acyl-carrier protein] (n-C16:1) => Acyl carrier protein + 1,2-dihexadec-9-enoyl-sn-glycerol 3-phosphate in the cytosol. 1-hexadec-7-enoyl-sn-glycerol 3-phosphate O-acyltransferase (n-C16:1) (EC 2.3.1.51), encoded by k141_47_481.
- CTP + H+ + 1,2-dihexadec-9-enoyl-sn-glycerol 3-phosphate => CDP-1,2-dihexadec-9-enoylglycerol + Diphosphate in the cytosol. CDP-diacylglycerol synthetase (n-C16:1) (EC 2.7.7.41), encoded by k141_47_396 or k141_47_411.
- CDP-1,2-dihexadec-9-enoylglycerol + Glycerol 3-phosphate => CMP + H+ + Phosphatidylglycerophosphate (dihexadec-9-enoyl, n-C16:1) in the cytosol. Phosphatidylglycerol synthase (n-C16:1) (EC 2.7.8.5), no gene assigned.
- H2O + Phosphatidylglycerophosphate (dihexadec-9-enoyl, n-C16:1) => Phosphatidylglycerol (dihexadec-9-enoyl, n-C16:1) + Phosphate in the cytosol. Phosphatidylglycerol phosphate phosphatase (n-C16:1) (EC 3.1.3.27), no gene assigned.
- CDP-1,2-dihexadec-9-enoylglycerol + L-Serine => CMP + H+ + Phosphatidylserine (dihexadec-9-enoyl, n-C16:1) in the cytosol. Phosphatidylserine syntase (n-C16:1) (EC 2.7.8.8), encoded by k141_47_497.
- H+ + Phosphatidylserine (dihexadec-9-enoyl, n-C16:1) => CO2 + Phosphatidylethanolamine (dihexadec-9enoyl, n-C16:1) in the cytosol. Phosphatidylserine decarboxylase (n-C16:1) (EC 4.1.1.65), encoded by k141_47_496.
- Dihydroxyacetone phosphate + H+ + NADH <=> Glycerol 3-phosphate + NAD+ in the cytosol. Glycerol 3 phosphate dehydrogenase  NAD (EC 1.1.1.8, 1.1.1.94), encoded by k141_49_182.
- Dodecanoyl-ACP (n-C12:0ACP) + Glycerol 3-phosphate => 1-dodecanoyl-sn-glycerol 3-phosphate + Acyl carrier protein in the cytosol. Glycerol-3-phosphate acyltransferase (C12:0) (EC 2.3.1.15), encoded by k141_47_120 or k141_47_124.
- Glycerol 3-phosphate + Cis-tetradec-7-enoyl-[acyl-carrier protein] (n-C14:1) => 1-tetradec-7-enoyl-sn-glycerol 3-phosphate + Acyl carrier protein in the cytosol. Glycerol-3-phosphate acyltransferase (C14:1) (EC 2.3.1.15), encoded by k141_47_124.
- Glycerol 3-phosphate + Cis-hexadec-9-enoyl-[acyl-carrier protein] (n-C16:1) => 1-hexadec-9-enoyl-sn-glycerol 3-phosphate + Acyl carrier protein in the cytosol. Glycerol-3-phosphate acyltransferase (C16:1) (EC 2.3.1.15), encoded by k141_47_120 or k141_47_124.
- CDP-1,2-dihexadecanoylglycerol + Glycerol 3-phosphate => CMP + H+ + Phosphatidylglycerophosphate (dihexadecanoyl, n-C16:0) in the cytosol. Phosphatidylglycerol synthase (n-C16:0) (EC 2.7.8.5), no gene assigned.
- H2O + Phosphatidylglycerophosphate (dihexadecanoyl, n-C16:0) => Phosphatidylglycerol (dihexadecanoyl, n-C16:0) + Phosphate in the cytosol. Phosphatidylglycerol phosphate phosphatase (n-C16:0) (EC 3.1.3.27), encoded by k141_49_51.
- 2-Acyl-sn-glycero-3-phosphoethanolamine (n-C12:0) + H2O => Dodecanoate (n-C12:0) + Sn-Glycero-3-phosphoethanolamine + H+ in the cytosol. Lysophospholipase L2 (2-acylglycerophosphoethanolamine, n-C12:0), no gene assigned.
- Sn-Glycero-3-phosphoethanolamine + H2O => Ethanolamine + Glycerol 3-phosphate + H+ in the cytosol. Glycerophosphodiester phosphodiesterase (Glycerophosphoethanolamine) (EC 3.1.4.2, 3.1.4.46), no gene assigned.
- 2-Acyl-sn-glycero-3-phosphoethanolamine (n-C14:1) + H2O => Sn-Glycero-3-phosphoethanolamine + H+ + Tetradecenoate (n-C14:1) in the cytosol. Lysophospholipase L2 (2-acylglycerophosphoethanolamine, n-C14:1), no gene assigned.
- H2O + Phosphatidylglycerophosphate (didodecanoyl, n-C12:0) => Phosphatidylglycerol (didodecanoyl, n-C12:0) + Phosphate in the periplasm. Phosphatidylglycerol phosphate phosphatase (periplasm, n-C14:0) (EC 3.1.3.27), no gene assigned.
- 2 Phosphatidylglycerol (didodecanoyl, n-C12:0) <=> Cardiolipin (tetradodecanoyl, n-C12:0) + Glycerol in the periplasm. Cardiolipin synthase (periplasmic, n-C12:0), no gene assigned.
- Cardiolipin (tetradodecanoyl, n-C12:0) + H2O => H+ + 1,2-didodecanoyl-sn-glycerol 3-phosphate + Phosphatidylglycerol (didodecanoyl, n-C12:0) in the periplasm. Cardiolipin hydrolase (periplasm, n-C12:0), no gene assigned.
- H2O + 1,2-didodecanoyl-sn-glycerol 3-phosphate => 1-dodecanoyl-sn-glycerol 3-phosphate + Dodecanoate (n-C12:0) + H+ in the periplasm. Phospholipase A2 (phosphatidate, n-C12:0) (periplasm) (EC 3.1.1.4), no gene assigned.
- 1-dodecanoyl-sn-glycerol 3-phosphate + H2O => Dodecanoate (n-C12:0) + Glycerol 3-phosphate + H+ in the periplasm. Lysophospholipase L1 (2-acylglycerophosphotidate, n-C12:0) (periplasm) (EC 3.1.1.5), no gene assigned.
- 2 Phosphatidylglycerol (ditetradec-7-enoyl, n-C14:1) <=> Cardiolipin (tetratetradec-7-enoyl, n-C14:1) + Glycerol in the periplasm. Cardiolipin synthase (periplasmic, n-C14:1), no gene assigned.
- Cardiolipin (tetratetradec-7-enoyl, n-C14:1) + H2O => H+ + 1,2-ditetradec-7-enoyl-sn-glycerol 3-phosphate + Phosphatidylglycerol (ditetradec-7-enoyl, n-C14:1) in the periplasm. Cardiolipin hydrolase (periplasm, n-C14:1), no gene assigned.
- H2O + 1,2-ditetradec-7-enoyl-sn-glycerol 3-phosphate => 1-tetradec-7-enoyl-sn-glycerol 3-phosphate + H+ + Tetradecenoate (n-C14:1) in the periplasm. Phospholipase A2 (phosphatidate, n-C14:1) (periplasm) (EC 3.1.1.4), no gene assigned.
- 1-tetradec-7-enoyl-sn-glycerol 3-phosphate + H2O => Glycerol 3-phosphate + H+ + Tetradecenoate (n-C14:1) in the periplasm. Lysophospholipase L1 (2-acylglycerophosphotidate, n-C14:1) (periplasm) (EC 3.1.1.5), no gene assigned.
- 2 Phosphatidylglycerol (dihexadec-9-enoyl, n-C16:1) <=> Cardiolipin (tetrahexadec-9-enoyl, n-C16:1) + Glycerol in the periplasm. Cardiolipin synthase (periplasmic, n-C16:1), no gene assigned.
- Cardiolipin (tetrahexadec-9-enoyl, n-C16:1) + H2O => H+ + 1,2-dihexadec-9-enoyl-sn-glycerol 3-phosphate + Phosphatidylglycerol (dihexadec-9-enoyl, n-C16:1) in the periplasm. Cardiolipin hydrolase (periplasm, n-C16:1), no gene assigned.
- H2O + 1,2-dihexadec-9-enoyl-sn-glycerol 3-phosphate => 1-hexadec-9-enoyl-sn-glycerol 3-phosphate + H+ + Hexadecenoate (n-C16:1) in the periplasm. Phospholipase A2 (phosphatidate, n-C16:1) (periplasm), no gene assigned.
- 1-hexadec-9-enoyl-sn-glycerol 3-phosphate + H2O => Glycerol 3-phosphate + H+ + Hexadecenoate (n-C16:1) in the periplasm. Lysophospholipase L1 (2-acylglycerophosphotidate, n-C16:1) (periplasm), no gene assigned.
- H2O + Phosphatidylglycerophosphate (ditetradec-7-enoyl, n-C14:1) => Phosphatidylglycerol (ditetradec-7-enoyl, n-C14:1) + Phosphate in the periplasm. Phosphatidylglycerol phosphate phosphatase (periplasm, n-C14:1), no gene assigned.
- H2O + Phosphatidylglycerophosphate (dihexadecanoyl, n-C16:0) => Phosphatidylglycerol (dihexadecanoyl, n-C16:0) + Phosphate in the periplasm. Phosphatidylglycerol phosphate phosphatase (periplasm, n-C16:0) (EC 3.1.3.27), no gene assigned.
- H2O + Phosphatidylglycerol (dihexadecanoyl, n-C16:0) => 2-Acyl-sn-glycero-3-phosphoglycerol (n-C16:0) + H+ + Hexadecanoate (n-C16:0) in the periplasm. Phospholipase A1 (phosphatidylglycerol, n-C16:0) (periplasm), no gene assigned.
- H2O + Phosphatidylglycerophosphate (dihexadec-9-enoyl, n-C16:1) => Phosphatidylglycerol (dihexadec-9-enoyl, n-C16:1) + Phosphate in the periplasm. Phosphatidylglycerol phosphate phosphatase (periplasm, n-C16:1) (EC 3.1.3.27), no gene assigned.
- H2O + Phosphatidylethanolamine (didodecanoyl, n-C12:0) => 2-Acyl-sn-glycero-3-phosphoethanolamine (n-C12:0) + Dodecanoate (n-C12:0) + H+ in the periplasm. Phospholipase A1 (phosphatidylethanolamine, n-C12:0) (periplasm), no gene assigned.
- H2O + Phosphatidylethanolamine (ditetradec-7-enoyl, n-C14:1) => 2-Acyl-sn-glycero-3-phosphoethanolamine (n-C14:1) + H+ + Tetradecenoate (n-C14:1) in the periplasm. Phospholipase A1 (phosphatidylethanolamine, n-C14:1) (periplasm), no gene assigned.
- H2O + Phosphatidylethanolamine (dioctadec-11-enoyl, n-C18:1) => 2-Acyl-sn-glycero-3-phosphoethanolamine (n-C18:1) + H+ + Octadecenoate (n-C18:1) in the periplasm. Phospholipase A1 (phosphatidylethanolamine, n-C18:1) (periplasm), no gene assigned.
- H2O + Phosphatidylglycerol (ditetradecanoyl, n-C14:0) => 2-Acyl-sn-glycero-3-phosphoglycerol (n-C14:0) + H+ + Tetradecanoate (n-C14:0) in the periplasm. Phospholipase A1 (phosphatidylglycerol, n-C14:0) (periplasm), no gene assigned.
- H2O + Phosphatidylglycerol (dioctadecanoyl, n-C18:0) => 2-Acyl-sn-glycero-3-phosphoglycerol (n-C18:0) + H+ + Octadecanoate (n-C18:0) in the periplasm. Phospholipase A1 (phosphatidylglycerol, n-C18:0) (periplasm), no gene assigned.
- H2O + Phosphatidylglycerol (dioctadec-11-enoyl, n-C18:1) => 2-Acyl-sn-glycero-3-phosphoglycerol (n-C18:1) + H+ + Octadecenoate (n-C18:1) in the periplasm. Phospholipase A1 (phosphatidylglycerol, n-C18:1) (periplasm), no gene assigned.
- H2O + Phosphatidylethanolamine (dihexadec-9enoyl, n-C16:1) => 1-Acyl-sn-glycero-3-phosphoethanolamine (n-C16:1) + H+ + Hexadecenoate (n-C16:1) in the periplasm. Phospholipase A2 (phosphatidylethanolamine, n-C16:1) (periplasm), no gene assigned.
- 1-Acyl-sn-glycero-3-phosphoethanolamine (n-C16:1) + H2O => Sn-Glycero-3-phosphoethanolamine + H+ + Hexadecenoate (n-C16:1) in the periplasm. Lysophospholipase L1 (2-acylglycerophosphoethanolamine, n-C16:1) (periplasm), no gene assigned.